Lactobacillus salivarius strain KLW007 (Tjmoutinho/Lactobacillus): Folate biosynthesis
Organism: Ligilactobacillus salivarius
7 reactions and 3 genes.
The model file names no subsystems; reactions are grouped by the subsystem or pathway that their identifiers have in BiGG, VMH, KEGG or MetaCyc, so a group may be only a fragment of its pathway.

1. GTP 8,9-hydrolase (rxn00302_c), EC 3.5.4.16
   H2O + GTP -> Formamidopyrimidine nucleoside triphosphate  (cytosol)
   Genes: 1624__SBML_DOTaSBML_DOT__peg_._18

2. formamidopyrimidine nucleoside triphosphate amidohydrolase (rxn03419_c), EC 3.5.4.16
   H2O + Formamidopyrimidine nucleoside triphosphate <-> Formate + H+ + 2,5-Diaminopyrimidine nucleoside triphosphate  (cytosol)
   Genes: 1624__SBML_DOTaSBML_DOT__peg_._18

3. 2,5-Diaminopyrimidine nucleoside triphosphate mutase (rxn03421_c), EC 3.5.4.16
   2,5-Diaminopyrimidine nucleoside triphosphate <-> 2,5-Diamino-6-(5'-triphosphoryl-3',4'-trihydroxy-2'-oxopentyl)- amino-4-oxopyrimidine  (cytosol)
   Genes: 1624__SBML_DOTaSBML_DOT__peg_._18

4. 2-Amino-4-hydroxy-6-(erythro-1,2,3-trihydroxypropyl) dihydropteridine triphosphate hydrolase (rxn03174_c), EC 3.5.4.16
   2,5-Diamino-6-(5'-triphosphoryl-3',4'-trihydroxy-2'-oxopentyl)- amino-4-oxopyrimidine -> H2O + 7,8-Dihydroneopterin 3'-triphosphate  (cytosol)
   Genes: 1624__SBML_DOTaSBML_DOT__peg_._18

5. 2-Amino-4-hydroxy-6-(erythro-1,2,3-trihydroxypropyl) dihydropteridine triphosphate phosphohydrolase (alkaline optimum) (rxn03167_c), EC 3.1.3.1
   3 H2O + 7,8-Dihydroneopterin 3'-triphosphate -> 3 Phosphate + 3 H+ + Dihydroneopterin  (cytosol)
   Genes: 1624__SBML_DOTaSBML_DOT__peg_._1278

6. 7,8-dihydropteroate:L-glutamate ligase (ADP-forming) (rxn01603_c), EC 6.3.2.12, 6.3.2.17
   ATP + L-Glutamate + Dihydropteroate -> ADP + Phosphate + H+ + Dihydrofolate  (cytosol)
   Genes: 1624__SBML_DOTaSBML_DOT__peg_._77 and 1624__SBML_DOTaSBML_DOT__peg_._77

7. Tetrahydrofolate:L-glutamate gamma-ligase (ADP-forming) (rxn00689_c), EC 6.3.2.17
   ATP + L-Glutamate + Tetrahydrofolate -> ADP + Phosphate + H+ + THF-L-glutamate  (cytosol)
   Genes: 1624__SBML_DOTaSBML_DOT__peg_._77 and 1624__SBML_DOTaSBML_DOT__peg_._77